# Cardiolipin Biosynthesis CL(18:1(9Z)/22:5(7Z,10Z,13Z,16Z,19Z)/18:1(9Z)/22:6(4Z,7Z,10Z,13Z,16Z,19Z)) (SMP0079399, PW080415)

Organism: Bos taurus
Category: Metabolic
Propagated by homology from PW030078

## Summary
Cardiolipin (CL) is an important component of the inner mitochondrial membrane where it constitutes about 20% of the total lipid composition. It is essential for the optimal function of numerous enzymes that are involved in mitochondrial energy metabolism. (Wikipedia) Cardiolipin biosynthesis occurs mainly in the mitochondria, but there also exists an alternative synthesis route for CDP-diacylglycerol that takes place in the endoplasmic reticulum. This second route may supplement this pathway. All membrane-localized enzymes are coloured dark green in the image. First, dihydroxyacetone phosphate (or glycerone phosphate) from glycolysis is used by the cytosolic enzyme glycerol-3-phosphate dehydrogenase [NAD(+)] to synthesize sn-glycerol 3-phosphate. Second, the mitochondrial outer membrane enzyme glycerol-3-phosphate acyltransferase esterifies an acyl-group to the sn-1 position of sn-glycerol 3-phosphate to form 1-acyl-sn-glycerol 3-phosphate (lysophosphatidic acid or LPA). Third, the enzyme 1-acyl-sn-glycerol-3-phosphate acyltransferase converts LPA into phosphatidic acid (PA or 1,2-diacyl-sn-glycerol 3-phosphate) by esterifying an acyl-group to the sn-2 position of the glycerol backbone. PA is then transferred to the inner mitochondrial membrane to continue cardiolipin synthesis. Fourth, magnesium-dependent phosphatidate cytidylyltransferase catalyzes the conversion of PA into CDP-diacylglycerol. Fifth, CDP-diacylglycerol--glycerol-3-phosphate 3-phosphatidyltransferase synthesizes phosphatidylglycerophosphate (PGP). Sixth, phosphatidylglycerophosphatase and protein-tyrosine phosphatase dephosphorylates PGP to form phosphatidylglycerol (PG). Last, cardiolipin synthase catalyzes the synthesis of cardiolipin by transferring a phosphatidyl group from a second CDP-diacylglycerol to PG. It requires a divalent metal cation cofactor.

## Reactions
1. NADH + Dihydroxyacetone phosphate + Hydrogen Ion => NAD + Glycerol 3-phosphate; catalysed by Glycerol-3-phosphate dehydrogenase [NAD(+)], cytoplasmic (GPD1)
2. Oleoyl-CoA + Glycerol 3-phosphate => Coenzyme A + LPA(18:1(9Z)/0:0); catalysed by Dihydroxyacetone phosphate acyltransferase (GNPAT)
3. Clupanodonoyl-CoA + LPA(18:1(9Z)/0:0) => Coenzyme A + PA(18:1(9Z)/22:5(7Z,10Z,13Z,16Z,19Z)); catalysed by 1-acyl-sn-glycerol-3-phosphate acyltransferase delta (AGPAT4)
4. Transport: PA(18:1(9Z)/22:5(7Z,10Z,13Z,16Z,19Z)) [Mitochondrial Outer Membrane] => PA(18:1(9Z)/22:5(7Z,10Z,13Z,16Z,19Z)) [Mitochondrial Inner Membrane]
5. Cytidine triphosphate + PA(18:1(9Z)/22:5(7Z,10Z,13Z,16Z,19Z)) => CDP-DG(18:1(9Z)/22:5(7Z,10Z,13Z,16Z,19Z)) + Pyrophosphate; catalysed by Phosphatidate cytidylyltransferase 2 (CDS2); EC 2.7.7.41
6. CDP-DG(18:1(9Z)/22:5(7Z,10Z,13Z,16Z,19Z)) + Glycerol 3-phosphate => Cytidine monophosphate + PGP(18:1(9Z)/22:5(7Z,10Z,13Z,16Z,19Z)); catalysed by CDP-diacylglycerol--glycerol-3-phosphate 3-phosphatidyltransferase, mitochondrial (PGS1); EC 2.7.8.5
7. Water + PGP(18:1(9Z)/22:5(7Z,10Z,13Z,16Z,19Z)) => PG(18:1(9Z)/22:5(7Z,10Z,13Z,16Z,19Z)) + Phosphate; catalysed by Protein tyrosine phosphatase, mitochondrial 1 (PTPMT1)
8. CDP-DG(18:1(9Z)/22:6(4Z,7Z,10Z,13Z,16Z,19Z)) + PG(18:1(9Z)/22:5(7Z,10Z,13Z,16Z,19Z)) => Cytidine monophosphate + CL(18:1(9Z)/22:5(7Z,10Z,13Z,16Z,19Z)/18:1(9Z)/22:6(4Z,7Z,10Z,13Z,16Z,19Z)); catalysed by CRLS1 protein (CRLS1)

## Linked pathways
Glycolysis via Dihydroxyacetone phosphate

## Proteins
Glycerol-3-phosphate dehydrogenase [NAD(+)], cytoplasmic (GPD1, Q5EA88); Phosphatidate cytidylyltransferase 2 (CDS2, A0JNC1); Dihydroxyacetone phosphate acyltransferase (GNPAT, A4IF87); CDP-diacylglycerol--glycerol-3-phosphate 3-phosphatidyltransferase, mitochondrial (PGS1, Q2KJ28); CRLS1 protein (CRLS1, A5PJS7); Protein tyrosine phosphatase, mitochondrial 1 (PTPMT1, Q2NKZ7); 1-acyl-sn-glycerol-3-phosphate acyltransferase delta (AGPAT4, Q5E9R2)

## Metabolites
CDP-DG(18:1(9Z)/22:5(7Z,10Z,13Z,16Z,19Z)); CDP-DG(18:1(9Z)/22:6(4Z,7Z,10Z,13Z,16Z,19Z)); CL(18:1(9Z)/22:5(7Z,10Z,13Z,16Z,19Z)/18:1(9Z)/22:6(4Z,7Z,10Z,13Z,16Z,19Z)); Clupanodonoyl-CoA; Coenzyme A; Cytidine monophosphate; Cytidine triphosphate; Dihydroxyacetone phosphate; Glycerol 3-phosphate; Hydrogen Ion; LPA(18:1(9Z)/0:0); NAD; NADH; Oleoyl-CoA; PA(18:1(9Z)/22:5(7Z,10Z,13Z,16Z,19Z)); PG(18:1(9Z)/22:5(7Z,10Z,13Z,16Z,19Z)); PGP(18:1(9Z)/22:5(7Z,10Z,13Z,16Z,19Z)); Phosphate; Pyrophosphate; Water

## References
PMID 22409430